Histidine metabolism in Thermoanaerobacterium thermosaccharolyticum (strain ATCC 7956 / DSM 571 / NCIB 9385 / NCA 3814)
Subsystem of Path2Models BMID000000141508, a genome-scale metabolic model of Thermoanaerobacterium thermosaccharolyticum (strain ATCC 7956 / DSM 571 / NCIB 9385 / NCA 3814). It holds 12 reactions and 19 genes.
The model assigns no subsystems; reactions are grouped by the KEGG pathway of their KEGG reaction, so a group may be only a fragment of its pathway. Arrows are two-way because the pipeline did not curate directions.

1. 1-(5-phospho-D-ribosyl)-ATP:diphosphate phospho-alpha-D-ribosyl-transferase, EC 2.4.2.17
   ATP + 5-phosphoribosyl diphosphate <-> diphosphate(3-) + 1-(5-phospho-D-ribosyl)-ATP  (intracellular)
   Genes: hisZ or hisG or MetaCyc_GHGH_593_MONOMER

2. Phosphoribosyl-ATP pyrophosphohydrolase, EC 3.6.1.31
   H(+) + diphosphate(3-) + 1-(5-phosphoribosyl)-5'-AMP <-> 1-(5-phospho-D-ribosyl)-ATP + H2O  (intracellular)
   Genes: hisIE or MetaCyc_GHGH_600_MONOMER

3. D-erythro-1-(Imidazol-4-yl)glycerol 3-phosphate hydro-lyase, EC 4.2.1.19
   3-(imidazol-4-yl)-2-oxopropyl phosphate(2-) + H2O <-> D-erythro-1-(imidazol-4-yl)glycerol 3-phosphate(2-)  (intracellular)
   Genes: hisB or MetaCyc_GHGH_596_MONOMER

4. R04558, EC 2.4.2.-, 4.1.3.-
   H(+) + D-erythro-1-(imidazol-4-yl)glycerol 3-phosphate(2-) + 5-amino-1-(5-phospho-D-ribosyl)imidazole-4-carboxamide(2-) + L-glutamate <-> 5-[(5-phospho-1-deoxy-D-ribulos-1-ylimino)methylamino]-1-(5-phospho-D-ribosyl)imidazole-4-carboxamide + L-glutamine zwitterion  (intracellular)
   Genes: hisF or hisH or MetaCyc_GHGH_599_MONOMER

5. N-(5'-Phospho-D-ribosylformimino)-5-amino-1- (5''-phospho-D-ribosyl)-4-imidazolecarboxamide ketol-isomerase, EC 5.3.1.16
   1-(5-phospho-D-ribosyl)-5-[(5-phospho-D-ribosylamino)methylideneamino]imidazole-4-carboxamide(4-) <-> 5-[(5-phospho-1-deoxy-D-ribulos-1-ylimino)methylamino]-1-(5-phospho-D-ribosyl)imidazole-4-carboxamide  (intracellular)
   Genes: hisA or MetaCyc_GHGH_598_MONOMER

6. 1-(5-phospho-D-ribosyl)-AMP 1,6-hydrolase, EC 3.5.4.19
   1-(5-phospho-D-ribosyl)-5-[(5-phospho-D-ribosylamino)methylideneamino]imidazole-4-carboxamide(4-) <-> 1-(5-phosphoribosyl)-5'-AMP + H2O  (intracellular)
   Genes: hisIE or MetaCyc_GHGH_600_MONOMER

7. 5-Formiminotetrahydrofolate:L-glutamate N-formiminotransferase, EC 2.1.2.5, 4.3.1.4
   L-glutamate + 5-formimidoyltetrahydrofolate(2-) <-> N-formimidoyl-L-glutamate(1-) + (6S)-5,6,7,8-tetrahydrofolate  (intracellular)
   Genes: ftcD or MetaCyc_GHGH_2315_MONOMER

8. N-Formimino-L-glutamate formiminohydrolase, EC 3.5.3.8
   H2O + N-formimidoyl-L-glutamate(1-) <-> formamide + L-glutamate  (intracellular)
   Genes: ftcD

9. 5-Amino-2-oxopentanoate:2-oxoglutarate aminotransferase, EC 2.6.1.9
   3-(imidazol-4-yl)-2-oxopropyl phosphate(2-) + L-glutamate <-> L-histidinol phosphate(1-) + 2-oxoglutarate  (intracellular)
   Genes: hisC or MetaCyc_GHGH_595_MONOMER

10. L-Histidinol-phosphate phosphohydrolase, EC 3.1.3.15
   L-histidinol(1+) + phosphate <-> L-histidinol phosphate(1-) + H2O  (intracellular)
   Genes: TTHE_RS12845 or MetaCyc_GHGH_596_MONOMER

11. L-histidinal:NAD+ oxidoreductase, EC 1.1.1.23
   H2O + L-histidinal + NAD(+) <-> 2 H(+) + NADH(2-) + L-histidine zwitterion  (intracellular)
   Genes: hisD or MetaCyc_GHGH_594_MONOMER

12. L-Histidinol:NAD+ oxidoreductase, EC 1.1.1.23
   H(+) + NADH(2-) + L-histidinal <-> L-histidinol(1+) + NAD(+)  (intracellular)
   Genes: hisD or MetaCyc_GHGH_594_MONOMER

Genes: ftcD, MetaCyc_GHGH_2315_MONOMER, hisZ, hisG, MetaCyc_GHGH_593_MONOMER, hisD, MetaCyc_GHGH_594_MONOMER, TTHE_RS12845, MetaCyc_GHGH_596_MONOMER, hisC, MetaCyc_GHGH_595_MONOMER, hisB, hisA, MetaCyc_GHGH_598_MONOMER, hisIE, MetaCyc_GHGH_600_MONOMER, hisF, hisH, MetaCyc_GHGH_599_MONOMER